Biosynthesis of amino acids - Photorhabdus akhurstii
KEGG pathway pakh01230
Organism: Photorhabdus akhurstii (Prokaryotes > Bacteria > Enterobacteria > Photorhabdus)
Derived from the reference map by orthology, which does not show that the pathway is active here.
Class: Pathway map

This map presents a modular architecture of the biosynthesis pathways of twenty amino acids, which may be viewed as consisting of the core part and its extensions. The core part is the KEGG module for conversion of three-carbon compounds from glyceraldehyde-3P to pyruvate, together with the pathways around serine and glycine. This KEGG module is the most conserved one in the KEGG MODULE database and is found in almost all the completely sequenced genomes. The extensions are the pathways containing the reaction modules RM001, RM033, RM032, and RM002 for biosynthesis of branched-chain amino acids (left) and basic amino acids (bottom), and the pathways for biosynthesis of histidine and aromatic amino acids (top right). It is interesting to note that the so-called essential amino acids that cannot be synthesized in human and other organisms generally appear in these extensions. Furthermore, the bottom extension of basic amino acids appears to be most divergent containing multiple pathways for lysine biosynthesis and multiple gene sets for arginine biosynthesis.

Valine/isoleucine biosynthesis, pyruvate => valine / 2-oxobutanoate => isoleucine (module M00019, complete in this genome)
(1) Pyruvate => (S)-2-Acetolactate. (S)-2-Acetolactate + CO2 <=> 2 Pyruvate (R00226, EC 2.2.1.6). Catalysed by acetolactate synthase I/II/III large subunit: B0X70_18470; acetolactate synthase I/III small subunit: B0X70_18465; acetolactate synthase II small subunit: B0X70_23675.
(2) (S)-2-Acetolactate <=> 3-Hydroxy-3-methyl-2-oxobutanoic acid (R05071, EC 1.1.1.86). Catalysed by ketol-acid reductoisomerase: B0X70_23595.
(3) 3-Hydroxy-3-methyl-2-oxobutanoic acid => (R)-2,3-Dihydroxy-3-methylbutanoate. (R)-2,3-Dihydroxy-3-methylbutanoate + NADP+ <=> 3-Hydroxy-3-methyl-2-oxobutanoic acid + NADPH + H+ (R04440, EC 1.1.1.86). Catalysed by ketol-acid reductoisomerase: B0X70_23595.
- Alternative to steps 2-3: (S)-2-Acetolactate => (R)-2,3-Dihydroxy-3-methylbutanoate. (R)-2,3-Dihydroxy-3-methylbutanoate + NADP+ <=> (S)-2-Acetolactate + NADPH + H+ (R04439, EC 1.1.1.86). Catalysed by ketol-acid reductoisomerase: B0X70_23595.
(4) (R)-2,3-Dihydroxy-3-methylbutanoate => 3-Methyl-2-oxobutanoic acid. (R)-2,3-Dihydroxy-3-methylbutanoate <=> 3-Methyl-2-oxobutanoic acid + H2O (R04441, EC 4.2.1.9). Catalysed by dihydroxy-acid dehydratase: B0X70_23665.
(5) 3-Methyl-2-oxobutanoic acid <=> L-Valine. L-Valine + 2-Oxoglutarate <=> 3-Methyl-2-oxobutanoic acid + L-Glutamate (R01214, EC 2.6.1.42). Catalysed by branched-chain amino acid aminotransferase: B0X70_07390, B0X70_15565, B0X70_23670.
(6) New starting compound: 2-Oxobutanoate => (S)-2-Aceto-2-hydroxybutanoate. Pyruvate + 2-Oxobutanoate <=> (S)-2-Aceto-2-hydroxybutanoate + CO2 (R08648, EC 2.2.1.6). Catalysed by acetolactate synthase I/II/III large subunit: B0X70_18470; acetolactate synthase I/III small subunit: B0X70_18465; acetolactate synthase II small subunit: B0X70_23675.
(7) (S)-2-Aceto-2-hydroxybutanoate <=> (R)-3-Hydroxy-3-methyl-2-oxopentanoate (R05069, EC 1.1.1.86). Catalysed by ketol-acid reductoisomerase: B0X70_23595.
(8) (R)-3-Hydroxy-3-methyl-2-oxopentanoate => (R)-2,3-Dihydroxy-3-methylpentanoate. (R)-2,3-Dihydroxy-3-methylpentanoate + NADP+ <=> (R)-3-Hydroxy-3-methyl-2-oxopentanoate + NADPH + H+ (R05068, EC 1.1.1.86). Catalysed by ketol-acid reductoisomerase: B0X70_23595.
(9) (R)-2,3-Dihydroxy-3-methylpentanoate => (S)-3-Methyl-2-oxopentanoic acid. (R)-2,3-Dihydroxy-3-methylpentanoate <=> (S)-3-Methyl-2-oxopentanoic acid + H2O (R05070, EC 4.2.1.9). Catalysed by dihydroxy-acid dehydratase: B0X70_23665.
(10) (S)-3-Methyl-2-oxopentanoic acid <=> L-Isoleucine. L-Isoleucine + 2-Oxoglutarate <=> (S)-3-Methyl-2-oxopentanoic acid + L-Glutamate (R02199, EC 2.6.1.42). Catalysed by branched-chain amino acid aminotransferase: B0X70_07390, B0X70_15565, B0X70_23670.

Lysine biosynthesis, succinyl-DAP pathway, aspartate => lysine (module M00016, complete in this genome)
(1) L-Aspartate => 4-Phospho-L-aspartate. ATP + L-Aspartate <=> ADP + 4-Phospho-L-aspartate (R00480, EC 2.7.2.4). Catalysed by aspartate kinase: B0X70_02485; bifunctional aspartokinase / homoserine dehydrogenase 1: B0X70_03340; bifunctional aspartokinase / homoserine dehydrogenase 2: metL (B0X70_24115).
(2) 4-Phospho-L-aspartate => L-Aspartate 4-semialdehyde. L-Aspartate 4-semialdehyde + Orthophosphate + NADP+ <=> 4-Phospho-L-aspartate + NADPH + H+ (R02291, EC 1.2.1.11). Catalysed by aspartate-semialdehyde dehydrogenase: B0X70_00040.
(3) L-Aspartate 4-semialdehyde => (2S,4S)-4-Hydroxy-2,3,4,5-tetrahydrodipicolinate. L-Aspartate 4-semialdehyde + Pyruvate <=> (2S,4S)-4-Hydroxy-2,3,4,5-tetrahydrodipicolinate + H2O (R10147, EC 4.3.3.7). Catalysed by 4-hydroxy-tetrahydrodipicolinate synthase: B0X70_13970.
(4) (2S,4S)-4-Hydroxy-2,3,4,5-tetrahydrodipicolinate => 2,3,4,5-Tetrahydrodipicolinate. 2,3,4,5-Tetrahydrodipicolinate + NAD+ + H2O <=> (2S,4S)-4-Hydroxy-2,3,4,5-tetrahydrodipicolinate + NADH + H+ (R04198, EC 1.17.1.8). Catalysed by 4-hydroxy-tetrahydrodipicolinate reductase: B0X70_03485. Alternatively: 2,3,4,5-Tetrahydrodipicolinate + NADP+ + H2O <=> (2S,4S)-4-Hydroxy-2,3,4,5-tetrahydrodipicolinate + NADPH + H+ (R04199, EC 1.17.1.8). Catalysed by 4-hydroxy-tetrahydrodipicolinate reductase: B0X70_03485.
(5) 2,3,4,5-Tetrahydrodipicolinate => N-Succinyl-2-L-amino-6-oxoheptanedioate. Succinyl-CoA + 2,3,4,5-Tetrahydrodipicolinate + H2O <=> CoA + N-Succinyl-2-L-amino-6-oxoheptanedioate (R04365, EC 2.3.1.117). Catalysed by 2,3,4,5-tetrahydropyridine-2,6-dicarboxylate N-succinyltransferase: B0X70_03830.
(6) N-Succinyl-2-L-amino-6-oxoheptanedioate => N-Succinyl-LL-2,6-diaminoheptanedioate. N-Succinyl-LL-2,6-diaminoheptanedioate + 2-Oxoglutarate <=> N-Succinyl-2-L-amino-6-oxoheptanedioate + L-Glutamate (R04475, EC 2.6.1.17). Catalysed by acetylornithine/N-succinyldiaminopimelate aminotransferase: B0X70_01865.
(7) N-Succinyl-LL-2,6-diaminoheptanedioate => LL-2,6-Diaminoheptanedioate. N-Succinyl-LL-2,6-diaminoheptanedioate + H2O <=> Succinate + LL-2,6-Diaminoheptanedioate (R02734, EC 3.5.1.18). Catalysed by succinyl-diaminopimelate desuccinylase: B0X70_13850.
(8) LL-2,6-Diaminoheptanedioate <=> meso-2,6-Diaminoheptanedioate (R02735, EC 5.1.1.7). Catalysed by diaminopimelate epimerase: B0X70_23440.
(9) meso-2,6-Diaminoheptanedioate => L-Lysine. meso-2,6-Diaminoheptanedioate <=> L-Lysine + CO2 (R00451, EC 4.1.1.20). Catalysed by diaminopimelate decarboxylase: B0X70_06005.

Methionine biosynthesis, aspartate => homoserine => methionine (module M00017, complete in this genome)
(1) L-Aspartate => 4-Phospho-L-aspartate. Reaction R00480 (B0X70_02485, B0X70_03340, metL), as in step 1 of module M00016.
(2) 4-Phospho-L-aspartate => L-Aspartate 4-semialdehyde. Reaction R02291 (B0X70_00040), as in step 2 of module M00016.
(3) L-Aspartate 4-semialdehyde => L-Homoserine. L-Homoserine + NAD+ <=> L-Aspartate 4-semialdehyde + NADH + H+ (R01773, EC 1.1.1.3). Catalysed by bifunctional aspartokinase / homoserine dehydrogenase 1: B0X70_03340; bifunctional aspartokinase / homoserine dehydrogenase 2: metL. Alternatively: L-Homoserine + NADP+ <=> L-Aspartate 4-semialdehyde + NADPH + H+ (R01775, EC 1.1.1.3). Catalysed by bifunctional aspartokinase / homoserine dehydrogenase 1: B0X70_03340; bifunctional aspartokinase / homoserine dehydrogenase 2: metL.
(4) L-Homoserine => O-Succinyl-L-homoserine. Succinyl-CoA + L-Homoserine <=> CoA + O-Succinyl-L-homoserine (R01777, EC 2.3.1.46). Catalysed by homoserine O-succinyltransferase/O-acetyltransferase: B0X70_02400.
(5) O-Succinyl-L-homoserine => L-Cystathionine. O-Succinyl-L-homoserine + L-Cysteine <=> L-Cystathionine + Succinate (R03260, EC 2.5.1.48). Catalysed by cystathionine gamma-synthase: B0X70_24120.
(6) From the product of step 3: L-Homoserine => O-Phospho-L-homoserine. ATP + L-Homoserine <=> ADP + O-Phospho-L-homoserine (R01771, EC 2.7.1.39). Catalysed by homoserine kinase: B0X70_03345.
(7) O-Phospho-L-homoserine => L-Cystathionine. Reaction R13363. No gene is listed for this step.
(8) L-Cystathionine => L-Homocysteine. L-Cystathionine + H2O <=> L-Homocysteine + Ammonia + Pyruvate (R01286, EC 4.4.1.13). Catalysed by cysteine-S-conjugate beta-lyase: B0X70_19725.
(9) L-Homocysteine => L-Methionine. 5-Methyltetrahydropteroyltri-L-glutamate + L-Homocysteine <=> Tetrahydropteroyltri-L-glutamate + L-Methionine (R04405, EC 2.1.1.14). Catalysed by 5-methyltetrahydropteroyltriglutamate--homocysteine methyltransferase: B0X70_22400.

Histidine biosynthesis, PRPP => histidine (module M00026, complete in this genome)
(1) 5-Phospho-alpha-D-ribose 1-diphosphate => 1-(5-Phospho-D-ribosyl)-ATP. 1-(5-Phospho-D-ribosyl)-ATP + Diphosphate <=> ATP + 5-Phospho-alpha-D-ribose 1-diphosphate (R01071, EC 2.4.2.17). Catalysed by ATP phosphoribosyltransferase: B0X70_08170.
(2) 1-(5-Phospho-D-ribosyl)-ATP => Phosphoribosyl-AMP. 1-(5-Phospho-D-ribosyl)-ATP + H2O <=> Phosphoribosyl-AMP + Diphosphate (R04035, EC 3.6.1.31). Catalysed by phosphoribosyl-AMP cyclohydrolase / phosphoribosyl-ATP pyrophosphohydrolase: B0X70_08135.
(3) Phosphoribosyl-AMP => 5-(5-Phospho-D-ribosylaminoformimino)-1-(5-phosphoribosyl)-imidazole-4-carboxamide. Phosphoribosyl-AMP + H2O <=> 5-(5-Phospho-D-ribosylaminoformimino)-1-(5-phosphoribosyl)-imidazole-4-carboxamide (R04037, EC 3.5.4.19). Catalysed by phosphoribosyl-AMP cyclohydrolase / phosphoribosyl-ATP pyrophosphohydrolase: B0X70_08135.
(4) 5-(5-Phospho-D-ribosylaminoformimino)-1-(5-phosphoribosyl)-imidazole-4-carboxamide <=> N-(5'-Phospho-D-1'-ribulosylformimino)-5-amino-1-(5''-phospho-D-ribosyl)-4-imidazolecarboxamide (R04640, EC 5.3.1.16). Catalysed by phosphoribosylformimino-5-aminoimidazole carboxamide ribotide isomerase: B0X70_08145; phosphoribosyl isomerase A: B0X70_04410.
(5) N-(5'-Phospho-D-1'-ribulosylformimino)-5-amino-1-(5''-phospho-D-ribosyl)-4-imidazolecarboxamide => D-erythro-1-(Imidazol-4-yl)glycerol 3-phosphate. N-(5'-Phospho-D-1'-ribulosylformimino)-5-amino-1-(5''-phospho-D-ribosyl)-4-imidazolecarboxamide + L-Glutamine <=> D-erythro-1-(Imidazol-4-yl)glycerol 3-phosphate + 1-(5'-Phosphoribosyl)-5-amino-4-imidazolecarboxamide + L-Glutamate (R04558, EC 4.3.2.10). Catalysed by imidazole glycerol-phosphate synthase subunit HisF: B0X70_08140; imidazole glycerol-phosphate synthase subunit HisH: B0X70_08150.
(6) D-erythro-1-(Imidazol-4-yl)glycerol 3-phosphate => 3-(Imidazol-4-yl)-2-oxopropyl phosphate. D-erythro-1-(Imidazol-4-yl)glycerol 3-phosphate <=> 3-(Imidazol-4-yl)-2-oxopropyl phosphate + H2O (R03457, EC 4.2.1.19). Catalysed by imidazoleglycerol-phosphate dehydratase / histidinol-phosphatase: B0X70_08155.
(7) 3-(Imidazol-4-yl)-2-oxopropyl phosphate => L-Histidinol phosphate. L-Histidinol phosphate + 2-Oxoglutarate <=> 3-(Imidazol-4-yl)-2-oxopropyl phosphate + L-Glutamate (R03243, EC 2.6.1.9). Catalysed by histidinol-phosphate aminotransferase: B0X70_07415, B0X70_08160.
(8) L-Histidinol phosphate => L-Histidinol. L-Histidinol phosphate + H2O <=> L-Histidinol + Orthophosphate (R03013, EC 3.1.3.15). Catalysed by imidazoleglycerol-phosphate dehydratase / histidinol-phosphatase: B0X70_08155.
(9) L-Histidinol => L-Histidinal. L-Histidinol + NAD+ <=> L-Histidinal + NADH + H+ (R03012, EC 1.1.1.23). Catalysed by histidinol dehydrogenase: B0X70_08165.
(10) L-Histidinal => L-Histidine. L-Histidinal + H2O + NAD+ <=> L-Histidine + NADH + H+ (R01163, EC 1.1.1.23). Catalysed by histidinol dehydrogenase: B0X70_08165.

Shikimate pathway, phosphoenolpyruvate + erythrose-4P => chorismate (module M00022, complete in this genome)
(1) Phosphoenolpyruvate + D-Erythrose 4-phosphate => 2-Dehydro-3-deoxy-D-arabino-heptonate 7-phosphate. Phosphoenolpyruvate + D-Erythrose 4-phosphate + H2O <=> 2-Dehydro-3-deoxy-D-arabino-heptonate 7-phosphate + Orthophosphate (R01826, EC 2.5.1.54). Catalysed by 3-deoxy-7-phosphoheptulonate synthase: B0X70_06410, B0X70_07655, B0X70_13370.
(2) 2-Dehydro-3-deoxy-D-arabino-heptonate 7-phosphate => 3-Dehydroquinate. 2-Dehydro-3-deoxy-D-arabino-heptonate 7-phosphate <=> 3-Dehydroquinate + Orthophosphate (R03083, EC 4.2.3.4). Catalysed by 3-dehydroquinate synthase: B0X70_00415.
(3) 3-Dehydroquinate => 3-Dehydroshikimate. 3-Dehydroquinate <=> 3-Dehydroshikimate + H2O (R03084, EC 4.2.1.10). Catalysed by 3-dehydroquinate dehydratase II: B0X70_20710.
(4) 3-Dehydroshikimate => Shikimate. Shikimate + NADP+ <=> 3-Dehydroshikimate + NADPH + H+ (R02413, EC 1.1.1.25). Catalysed by shikimate dehydrogenase: B0X70_23745.
(5) Shikimate => Shikimate 3-phosphate. ATP + Shikimate <=> ADP + Shikimate 3-phosphate (R02412, EC 2.7.1.71). Catalysed by shikimate kinase: B0X70_06300.
(6) Shikimate 3-phosphate => 5-O-(1-Carboxyvinyl)-3-phosphoshikimate. Phosphoenolpyruvate + Shikimate 3-phosphate <=> Orthophosphate + 5-O-(1-Carboxyvinyl)-3-phosphoshikimate (R03460, EC 2.5.1.19). Catalysed by 3-phosphoshikimate 1-carboxyvinyltransferase: B0X70_08430, B0X70_14100, B0X70_14105.
(7) 5-O-(1-Carboxyvinyl)-3-phosphoshikimate => Chorismate. 5-O-(1-Carboxyvinyl)-3-phosphoshikimate <=> Chorismate + Orthophosphate (R01714, EC 4.2.3.5). Catalysed by chorismate synthase: B0X70_16470.

Tryptophan biosynthesis, chorismate => tryptophan (module M00023, complete in this genome)
(1) Chorismate => Anthranilate. Chorismate + Ammonia <=> Anthranilate + Pyruvate + H2O (R00985, EC 4.1.3.27). Catalysed by anthranilate synthase component I: B0X70_12500; anthranilate synthase component II: B0X70_12505. Alternatively: Chorismate + L-Glutamine <=> Anthranilate + Pyruvate + L-Glutamate (R00986, EC 4.1.3.27). Catalysed by anthranilate synthase component I: B0X70_12500; anthranilate synthase component II: B0X70_12505.
(2) Anthranilate => N-(5-Phospho-D-ribosyl)anthranilate. N-(5-Phospho-D-ribosyl)anthranilate + Diphosphate <=> Anthranilate + 5-Phospho-alpha-D-ribose 1-diphosphate (R01073, EC 2.4.2.18). Catalysed by anthranilate phosphoribosyltransferase: B0X70_12510.
(3) N-(5-Phospho-D-ribosyl)anthranilate <=> 1-(2-Carboxyphenylamino)-1-deoxy-D-ribulose 5-phosphate (R03509, EC 5.3.1.24). Catalysed by indole-3-glycerol phosphate synthase / phosphoribosylanthranilate isomerase: B0X70_12515; phosphoribosyl isomerase A: B0X70_04410.
(4) 1-(2-Carboxyphenylamino)-1-deoxy-D-ribulose 5-phosphate => Indoleglycerol phosphate. 1-(2-Carboxyphenylamino)-1-deoxy-D-ribulose 5-phosphate <=> Indoleglycerol phosphate + CO2 + H2O (R03508, EC 4.1.1.48). Catalysed by indole-3-glycerol phosphate synthase / phosphoribosylanthranilate isomerase: B0X70_12515.
(5) Indoleglycerol phosphate => L-Tryptophan. L-Serine + Indoleglycerol phosphate <=> L-Tryptophan + D-Glyceraldehyde 3-phosphate + H2O (R02722, EC 4.2.1.20). Catalysed by tryptophan synthase alpha chain: B0X70_12525; tryptophan synthase beta chain: B0X70_12520.

Glycolysis, core module involving three-carbon compounds (module M00002, complete in this genome)
(1) Glycerone phosphate <=> D-Glyceraldehyde 3-phosphate. D-Glyceraldehyde 3-phosphate <=> Glycerone phosphate (R01015, EC 5.3.1.1). Catalysed by triosephosphate isomerase (TIM): B0X70_24205.
(2) D-Glyceraldehyde 3-phosphate <=> 3-Phospho-D-glyceroyl phosphate. D-Glyceraldehyde 3-phosphate + Orthophosphate + NAD+ <=> 3-Phospho-D-glyceroyl phosphate + NADH + H+ (R01061, EC 1.2.1.12). Catalysed by glyceraldehyde 3-phosphate dehydrogenase (phosphorylating): B0X70_12980.
(3) 3-Phospho-D-glyceroyl phosphate <=> 3-Phospho-D-glycerate. ATP + 3-Phospho-D-glycerate <=> ADP + 3-Phospho-D-glyceroyl phosphate (R01512, EC 2.7.2.3). Catalysed by phosphoglycerate kinase: B0X70_05120.
(4) 3-Phospho-D-glycerate <=> 2-Phospho-D-glycerate. 2-Phospho-D-glycerate <=> 3-Phospho-D-glycerate (R01518, EC 5.4.2.11). Catalysed by 2,3-bisphosphoglycerate-dependent phosphoglycerate mutase: gpmA (B0X70_07660); 2,3-bisphosphoglycerate-dependent phosphoglycerate mutase: B0X70_03320.
(5) 2-Phospho-D-glycerate <=> Phosphoenolpyruvate. 2-Phospho-D-glycerate <=> Phosphoenolpyruvate + H2O (R00658, EC 4.2.1.11). Catalysed by enolase 1/2/3: B0X70_04965.
(6) Phosphoenolpyruvate => Pyruvate. ATP + Pyruvate <=> ADP + Phosphoenolpyruvate (R00200, EC 2.7.1.40). Catalysed by pyruvate kinase: B0X70_10995, B0X70_13270.

Ornithine biosynthesis, glutamate => ornithine (module M00028, complete in this genome)
(1) L-Glutamate => N-Acetyl-L-glutamate. Acetyl-CoA + L-Glutamate <=> CoA + N-Acetyl-L-glutamate (R00259, EC 2.3.1.1). Catalysed by amino-acid N-acetyltransferase: B0X70_03675.
(2) N-Acetyl-L-glutamate => N-Acetyl-L-glutamate 5-phosphate. ATP + N-Acetyl-L-glutamate <=> ADP + N-Acetyl-L-glutamate 5-phosphate (R02649, EC 2.7.2.8). Catalysed by acetylglutamate kinase: B0X70_24060.
(3) N-Acetyl-L-glutamate 5-phosphate => N-Acetyl-L-glutamate 5-semialdehyde. N-Acetyl-L-glutamate 5-semialdehyde + Orthophosphate + NADP+ <=> N-Acetyl-L-glutamate 5-phosphate + NADPH + H+ (R03443, EC 1.2.1.38). Catalysed by N-acetyl-gamma-glutamyl-phosphate reductase: B0X70_24065.
(4) N-Acetyl-L-glutamate 5-semialdehyde => N-Acetylornithine. N-Acetylornithine + 2-Oxoglutarate <=> N-Acetyl-L-glutamate 5-semialdehyde + L-Glutamate (R02283, EC 2.6.1.11). Catalysed by acetylornithine/N-succinyldiaminopimelate aminotransferase: B0X70_01865.
(5) N-Acetylornithine => L-Ornithine. N-Acetylornithine + H2O <=> Acetate + L-Ornithine (R00669, EC 3.5.1.16). Catalysed by acetylornithine deacetylase: B0X70_24070.

Pentose phosphate pathway, non-oxidative phase, fructose-6P => ribose-5P (module M00007, complete in this genome)
(1) D-Fructose 6-phosphate + D-Glyceraldehyde 3-phosphate <=> D-Erythrose 4-phosphate + D-Xylulose 5-phosphate (R01067, EC 2.2.1.1). Catalysed by transketolase: B0X70_05100.
(2) D-Erythrose 4-phosphate + D-Fructose 6-phosphate <=> Sedoheptulose 7-phosphate + D-Glyceraldehyde 3-phosphate. Sedoheptulose 7-phosphate + D-Glyceraldehyde 3-phosphate <=> D-Erythrose 4-phosphate + D-Fructose 6-phosphate (R08575, EC 2.2.1.2). Catalysed by transaldolase: B0X70_03370.
(3) Sedoheptulose 7-phosphate + D-Glyceraldehyde 3-phosphate <=> D-Ribose 5-phosphate + D-Xylulose 5-phosphate (R01641, EC 2.2.1.1). Catalysed by transketolase: B0X70_05100.
(4) D-Xylulose 5-phosphate <=> D-Ribulose 5-phosphate. D-Ribulose 5-phosphate <=> D-Xylulose 5-phosphate (R01529, EC 5.1.3.1). Catalysed by ribulose-phosphate 3-epimerase: B0X70_00400.
(5) D-Ribulose 5-phosphate <=> D-Ribose 5-phosphate. Reaction R01056. No gene is listed for this step.

Serine biosynthesis, glycerate-3P => serine (module M00020, complete in this genome)
(1) 3-Phospho-D-glycerate <=> 3-Phosphonooxypyruvate. 3-Phospho-D-glycerate + NAD+ <=> 3-Phosphonooxypyruvate + NADH + H+ (R01513, EC 1.1.1.95). Catalysed by D-3-phosphoglycerate dehydrogenase / 2-oxoglutarate reductase: B0X70_18190.
(2) 3-Phosphonooxypyruvate <=> O-Phospho-L-serine. O-Phospho-L-serine + 2-Oxoglutarate <=> 3-Phosphonooxypyruvate + L-Glutamate (R04173, EC 2.6.1.52). Catalysed by phosphoserine aminotransferase: B0X70_08425.
(3) O-Phospho-L-serine => L-Serine. O-Phospho-L-serine + H2O <=> L-Serine + Orthophosphate (R00582, EC 3.1.3.3). Catalysed by phosphoserine phosphatase: B0X70_03280, B0X70_16515.

Phenylalanine biosynthesis, chorismate => phenylpyruvate => phenylalanine (module M00024, complete in this genome)
(1) Chorismate <=> Prephenate (R01715, EC 5.4.99.5). Catalysed by chorismate mutase: B0X70_03395; chorismate mutase / prephenate dehydratase: B0X70_06425; chorismate mutase / prephenate dehydrogenase: tyrA (B0X70_06415).
(2) Prephenate => Phenylpyruvate. Prephenate <=> Phenylpyruvate + H2O + CO2 (R01373, EC 4.2.1.51). Catalysed by chorismate mutase / prephenate dehydratase: B0X70_06425.
(3) Phenylpyruvate => L-Phenylalanine. L-Phenylalanine + 2-Oxoglutarate <=> Phenylpyruvate + L-Glutamate (R00694, EC 2.6.1.1, 2.6.1.57, 2.6.1.9). Catalysed by aspartate aminotransferase: B0X70_08965; histidinol-phosphate aminotransferase: B0X70_07415, B0X70_08160; aromatic-amino-acid transaminase: B0X70_02605.

Tyrosine biosynthesis, chorismate => HPP => tyrosine (module M00025, complete in this genome)
(1) Chorismate => Prephenate. Reaction R01715 (B0X70_03395, B0X70_06425, tyrA), as in step 1 of module M00024.
(2) Prephenate => 3-(4-Hydroxyphenyl)pyruvate. Prephenate + NAD+ <=> 3-(4-Hydroxyphenyl)pyruvate + CO2 + NADH + H+ (R01728, EC 1.3.1.12). Catalysed by chorismate mutase / prephenate dehydrogenase: tyrA.
(3) 3-(4-Hydroxyphenyl)pyruvate => L-Tyrosine. L-Tyrosine + 2-Oxoglutarate <=> 3-(4-Hydroxyphenyl)pyruvate + L-Glutamate (R00734, EC 2.6.1.1, 2.6.1.57, 2.6.1.9). Catalysed by aspartate aminotransferase: B0X70_08965; histidinol-phosphate aminotransferase: B0X70_07415, B0X70_08160; aromatic-amino-acid transaminase: B0X70_02605.

Citrate cycle, first carbon oxidation, oxaloacetate => 2-oxoglutarate (module M00010, complete in this genome)
(1) Oxaloacetate + Acetyl-CoA => Citrate. Citrate + CoA <=> Acetyl-CoA + H2O + Oxaloacetate (R00351, EC 2.3.3.1, 2.3.3.5). Catalysed by citrate synthase: B0X70_07315, B0X70_16175; 2-methylcitrate synthase: B0X70_17885.
(2) Citrate => Isocitrate. Citrate <=> cis-Aconitate + H2O (R01325, EC 4.2.1.3). Catalysed by aconitate hydratase 2 / 2-methylisocitrate dehydratase: B0X70_18240; aconitate hydratase A / 2-methylisocitrate dehydratase: B0X70_12390. Then: Isocitrate <=> cis-Aconitate + H2O (R01900, EC 4.2.1.3). Catalysed by aconitate hydratase 2 / 2-methylisocitrate dehydratase: B0X70_18240; aconitate hydratase A / 2-methylisocitrate dehydratase: B0X70_12390. Alternatively: Citrate <=> Isocitrate (R01324, EC 4.2.1.3). Catalysed by aconitate hydratase 2 / 2-methylisocitrate dehydratase: B0X70_18240; aconitate hydratase A / 2-methylisocitrate dehydratase: B0X70_12390.
(3) Isocitrate => 2-Oxoglutarate. Isocitrate + NADP+ <=> Oxalosuccinate + NADPH + H+ (R01899, EC 1.1.1.42). Catalysed by isocitrate dehydrogenase: B0X70_14280. Then: Oxalosuccinate <=> 2-Oxoglutarate + CO2 (R00268, EC 1.1.1.42). Catalysed by isocitrate dehydrogenase: B0X70_14280. Alternatively: Isocitrate + NADP+ <=> 2-Oxoglutarate + CO2 + NADPH + H+ (R00267, EC 1.1.1.42). Catalysed by isocitrate dehydrogenase: B0X70_14280.

Proline biosynthesis, glutamate => proline (module M00015, complete in this genome)
(1) L-Glutamate => L-Glutamyl 5-phosphate. ATP + L-Glutamate <=> ADP + L-Glutamyl 5-phosphate (R00239, EC 2.7.2.11). Catalysed by glutamate 5-kinase: B0X70_06290.
(2) L-Glutamyl 5-phosphate => L-Glutamate 5-semialdehyde. L-Glutamate 5-semialdehyde + Orthophosphate + NADP+ <=> L-Glutamyl 5-phosphate + NADPH + H+ (R03313, EC 1.2.1.41). Catalysed by glutamate-5-semialdehyde dehydrogenase: B0X70_06295.
(3) L-Glutamate 5-semialdehyde => (S)-1-Pyrroline-5-carboxylate. L-Glutamate 5-semialdehyde <=> (S)-1-Pyrroline-5-carboxylate + H2O (R03314). Non-enzymatic.
(4) (S)-1-Pyrroline-5-carboxylate => L-Proline. L-Proline + NADP+ <=> (S)-1-Pyrroline-5-carboxylate + NADPH + H+ (R01251, EC 1.5.1.2). Catalysed by pyrroline-5-carboxylate reductase: B0X70_05945.

Arginine biosynthesis, ornithine => arginine (module M00844, complete in this genome)
(1) Carbamoyl phosphate + L-Ornithine => L-Citrulline. Carbamoyl phosphate + L-Ornithine <=> Orthophosphate + L-Citrulline (R01398, EC 2.1.3.3). Catalysed by ornithine carbamoyltransferase: B0X70_22635.
(2) L-Citrulline + L-Aspartate => N-(L-Arginino)succinate. ATP + L-Citrulline + L-Aspartate <=> AMP + Diphosphate + N-(L-Arginino)succinate (R01954, EC 6.3.4.5). Catalysed by argininosuccinate synthase: B0X70_23015, B0X70_24055.
(3) N-(L-Arginino)succinate => L-Arginine + Fumarate. N-(L-Arginino)succinate <=> Fumarate + L-Arginine (R01086, EC 4.3.2.1). Catalysed by argininosuccinate lyase: B0X70_24050.

Cysteine biosynthesis, homocysteine + serine => cysteine (module M00338, complete in this genome)
(1) L-Serine + L-Homocysteine => L-Cystathionine. L-Serine + L-Homocysteine <=> L-Cystathionine + H2O (R01290, EC 4.2.1.22). Catalysed by cystathionine beta-synthase: B0X70_03150.
(2) L-Cystathionine => L-Cysteine. L-Cystathionine + H2O <=> L-Cysteine + Ammonia + 2-Oxobutanoate (R01001, EC 4.4.1.1). Catalysed by cystathionine gamma-lyase: B0X70_03145.

Cysteine biosynthesis, methionine => cysteine (module M00609, partly present)
(1) L-Methionine => S-Adenosyl-L-methionine. Orthophosphate + Diphosphate + S-Adenosyl-L-methionine <=> ATP + L-Methionine + H2O (R00177, EC 2.5.1.6). Catalysed by S-adenosylmethionine synthetase: B0X70_18555.
(2) S-Adenosyl-L-methionine => S-Adenosyl-L-homocysteine. Reaction R10404. No gene is listed for this step.
(3) S-Adenosyl-L-homocysteine => S-Ribosyl-L-homocysteine. S-Adenosyl-L-homocysteine + H2O <=> S-Ribosyl-L-homocysteine + Adenine (R00194, EC 3.2.2.9). Catalysed by adenosylhomocysteine nucleosidase: B0X70_04880.
(4) S-Ribosyl-L-homocysteine => L-Homocysteine. S-Ribosyl-L-homocysteine <=> (S)-4,5-Dihydroxypentane-2,3-dione + L-Homocysteine (R01291, EC 4.4.1.21). Catalysed by S-ribosylhomocysteine lyase: B0X70_06365.
(5) L-Homocysteine => L-Cystathionine. Reaction R10305. No gene is listed for this step.
(6) L-Cystathionine => L-Cysteine. Reaction R01001 (B0X70_03145), as in step 2 of module M00338.

Isoleucine biosynthesis, pyruvate => 2-oxobutanoate (module M00535, partly present)
(1) Pyruvate => (R)-2-Methylmalate. Reaction R07399. No gene is listed for this step.
(2) (R)-2-Methylmalate => 2-Methylmaleate. (R)-2-Methylmalate <=> 2-Methylmaleate + H2O (R03896, EC 4.2.1.35). Catalysed by 3-isopropylmalate/(R)-2-methylmalate dehydratase large subunit: B0X70_18515; 3-isopropylmalate/(R)-2-methylmalate dehydratase small subunit: B0X70_18520.
(3) 2-Methylmaleate => D-erythro-3-Methylmalate. 2-Methylmaleate + H2O <=> D-erythro-3-Methylmalate (R03898, EC 4.2.1.35). Catalysed by 3-isopropylmalate/(R)-2-methylmalate dehydratase large subunit: B0X70_18515; 3-isopropylmalate/(R)-2-methylmalate dehydratase small subunit: B0X70_18520.
(4) D-erythro-3-Methylmalate => 2-Oxobutanoate. 2-Oxobutanoate + CO2 + NADH + H+ <=> D-erythro-3-Methylmalate + NAD+ (R00994, EC 1.1.1.85). Catalysed by 3-isopropylmalate dehydrogenase: B0X70_18510.

Formaldehyde assimilation, ribulose monophosphate pathway (module M00345, partly present)
(1) D-Ribulose 5-phosphate + Formaldehyde <=> D-arabino-Hex-3-ulose 6-phosphate. Reaction R05338. No gene is listed for this step.
(2) D-arabino-Hex-3-ulose 6-phosphate <=> D-Fructose 6-phosphate. Reaction R05339. No gene is listed for this step.
(3) D-Fructose 6-phosphate <=> D-Fructose 1,6-bisphosphate. ATP + D-Fructose 6-phosphate <=> ADP + D-Fructose 1,6-bisphosphate (R00756, EC 2.7.1.11). Catalysed by 6-phosphofructokinase 1: B0X70_24215.
(4) D-Fructose 1,6-bisphosphate <=> D-Glyceraldehyde 3-phosphate. D-Fructose 1,6-bisphosphate <=> Glycerone phosphate + D-Glyceraldehyde 3-phosphate (R01068, EC 4.1.2.13). Catalysed by fructose-bisphosphate aldolase, class II: B0X70_05125; fructose-bisphosphate aldolase, class I: B0X70_14180; fructose-bisphosphate aldolase / 2-amino-3,7-dideoxy-D-threo-hept-6-ulosonate synthase: B0X70_03095.

Further reactions
- N-Acetyl-L-citrulline => L-Citrulline. N-Acetyl-L-citrulline + H2O <=> Acetate + L-Citrulline (R09107, EC 3.5.1.16). Catalysed by acetylornithine deacetylase: B0X70_24070.
- L-Threonine => 2-Oxobutanoate. L-Threonine <=> 2-Oxobutanoate + Ammonia (R00996, EC 4.3.1.19). Catalysed by threonine dehydratase: B0X70_23660.
- L-Arginine => L-Ornithine + Urea. L-Arginine + H2O <=> L-Ornithine + Urea (R00551, EC 3.5.3.1). Catalysed by arginase: B0X70_02195.
- O-Phospho-L-homoserine => L-Threonine. O-Phospho-L-homoserine + H2O <=> L-Threonine + Orthophosphate (R01466, EC 4.2.3.1). Catalysed by threonine synthase: B0X70_03350.
- Prephenate => L-Arogenate. Oxaloacetate + L-Arogenate <=> L-Aspartate + Prephenate (R01731, EC 2.6.1.57). Catalysed by aromatic-amino-acid transaminase: B0X70_02605.
- L-Arogenate => L-Phenylalanine. L-Arogenate <=> L-Phenylalanine + H2O + CO2 (R00691, EC 4.2.1.51). Catalysed by chorismate mutase / prephenate dehydratase: B0X70_06425.
- L-Serine => O-Acetyl-L-serine. L-Serine + Acetyl-CoA <=> O-Acetyl-L-serine + CoA (R00586, EC 2.3.1.30). Catalysed by serine O-acetyltransferase: B0X70_24735.
- D-Ribose 5-phosphate => 5-Phospho-alpha-D-ribose 1-diphosphate. ATP + D-Ribose 5-phosphate <=> AMP + 5-Phospho-alpha-D-ribose 1-diphosphate (R01049, EC 2.7.6.1). Catalysed by ribose-phosphate pyrophosphokinase: B0X70_10625.
- L-Aspartate 4-semialdehyde => L-2,4-Diaminobutanoate. L-Glutamate + L-Aspartate 4-semialdehyde <=> 2-Oxoglutarate + L-2,4-Diaminobutanoate (R06977, EC 2.6.1.76). Catalysed by diaminobutyrate-2-oxoglutarate transaminase: B0X70_13435.
- 3-Methyl-2-oxobutanoic acid => alpha-Isopropylmalate. alpha-Isopropylmalate + CoA <=> Acetyl-CoA + 3-Methyl-2-oxobutanoic acid + H2O (R01213, EC 2.3.3.13). Catalysed by 2-isopropylmalate synthase: B0X70_18505.
- alpha-Isopropylmalate => (2R,3S)-3-Isopropylmalate. (2R,3S)-3-Isopropylmalate <=> alpha-Isopropylmalate (R10170, EC 4.2.1.33). Catalysed by 3-isopropylmalate/(R)-2-methylmalate dehydratase large subunit: B0X70_18515; 3-isopropylmalate/(R)-2-methylmalate dehydratase small subunit: B0X70_18520.
- (2R,3S)-3-Isopropylmalate => 4-Methyl-2-oxopentanoate. (2R,3S)-3-Isopropylmalate + NAD+ <=> 4-Methyl-2-oxopentanoate + CO2 + NADH + H+ (R10052, EC 1.1.1.85). Catalysed by 3-isopropylmalate dehydrogenase: B0X70_18510.
- L-Aspartate <=> Oxaloacetate. L-Aspartate + 2-Oxoglutarate <=> Oxaloacetate + L-Glutamate (R00355, EC 2.6.1.1). Catalysed by aspartate aminotransferase: B0X70_08965.
- L-Aspartate => L-Asparagine. ATP + L-Aspartate + Ammonia <=> AMP + Diphosphate + L-Asparagine (R00483, EC 6.3.1.1). Catalysed by aspartate--ammonia ligase: B0X70_00245.
- L-Glutamate => L-Glutamine. ATP + L-Glutamate + Ammonia <=> ADP + Orthophosphate + L-Glutamine (R00253, EC 6.3.1.2). Catalysed by glutamine synthetase: B0X70_01015.
- L-Glutamine => L-Glutamate. 2 L-Glutamate + NADP+ <=> L-Glutamine + 2-Oxoglutarate + NADPH + H+ (R00114, EC 1.4.1.13). Catalysed by glutamate synthase (NADPH) large chain: B0X70_20480; glutamate synthase (NADPH) small chain: B0X70_20485.
- Glycine <=> L-Serine. 5,10-Methylenetetrahydrofolate + Glycine + H2O <=> Tetrahydrofolate + L-Serine (R00945, EC 2.1.2.1). Catalysed by glycine hydroxymethyltransferase: B0X70_16960, glyA (B0X70_21310).
- L-Serine => Pyruvate. L-Serine <=> Pyruvate + Ammonia (R00220, EC 4.3.1.19). Catalysed by threonine dehydratase: B0X70_23660.
- 2-Oxoglutarate <=> L-Glutamate. L-Alanine + 2-Oxoglutarate <=> Pyruvate + L-Glutamate (R00258, EC 2.6.1.2). Catalysed by alanine-synthesizing transaminase: B0X70_15850.
- (S)-1-Pyrroline-5-carboxylate => L-Proline. L-Proline + NAD+ <=> (S)-1-Pyrroline-5-carboxylate + NADH + H+ (R01248, EC 1.5.1.2). Catalysed by pyrroline-5-carboxylate reductase: B0X70_05945.
- L-Histidinol => L-Histidine. L-Histidinol + 2 NAD+ + H2O <=> L-Histidine + 2 NADH + 2 H+ (R01158, EC 1.1.1.23). Catalysed by histidinol dehydrogenase: B0X70_08165.
- L-Leucine <=> 4-Methyl-2-oxopentanoate. L-Leucine + 2-Oxoglutarate <=> 4-Methyl-2-oxopentanoate + L-Glutamate (R01090, EC 2.6.1.42). Catalysed by branched-chain amino acid aminotransferase: B0X70_07390, B0X70_15565, B0X70_23670.

Modules complete in this genome
- Valine/isoleucine biosynthesis, pyruvate => valine / 2-oxobutanoate => isoleucine (M00019)
- Serine biosynthesis, glycerate-3P => serine (M00020)
- Cysteine biosynthesis, serine => cysteine (M00021)
- Shikimate pathway, phosphoenolpyruvate + erythrose-4P => chorismate (M00022)
- Tryptophan biosynthesis, chorismate => tryptophan (M00023)
- Phenylalanine biosynthesis, chorismate => phenylpyruvate => phenylalanine (M00024)
- Tyrosine biosynthesis, chorismate => HPP => tyrosine (M00025)
- Histidine biosynthesis, PRPP => histidine (M00026)
- Ornithine biosynthesis, glutamate => ornithine (M00028)
- Cysteine biosynthesis, homocysteine + serine => cysteine (M00338)
- Citrate cycle, first carbon oxidation, oxaloacetate => 2-oxoglutarate (M00010)
- Glycolysis, core module involving three-carbon compounds (M00002)
- PRPP biosynthesis, ribose-5P => PRPP (M00005)
- Pentose phosphate pathway, non-oxidative phase, fructose-6P => ribose-5P (M00007)
- Proline biosynthesis, glutamate => proline (M00015)
- Lysine biosynthesis, succinyl-DAP pathway, aspartate => lysine (M00016)
- Methionine biosynthesis, aspartate => homoserine => methionine (M00017)
- Threonine biosynthesis, aspartate => homoserine => threonine (M00018)
- Isoleucine biosynthesis, threonine => 2-oxobutanoate => isoleucine (M00570)
- Leucine biosynthesis, 2-oxoisovalerate => 2-oxoisocaproate (M00432)
- Arginine biosynthesis, ornithine => arginine (M00844)
